Lactobacillus uvarum DSM 19971 (Tjmoutinho/Lactobacillus): Alanine, aspartate and glutamate metabolism
Organism: Liquorilactobacillus uvarum DSM 19971
16 reactions and 26 genes.
The model file names no subsystems; reactions are grouped by the subsystem or pathway that their identifiers have in BiGG, VMH, KEGG or MetaCyc, so a group may be only a fragment of its pathway.

1. N-Acetyl-L-aspartate amidohydrolase, EC 3.5.1.15
   H2O + N-Acetyl-L-aspartate <=> Acetate + L-Aspartate  (cytosol)
   Genes: 1423812_._3_._peg_._855

2. L-Aspartic acid:oxygen oxidoreductase (deaminating), EC 1.4.3.16, 1.4.3.2
   H2O + O2 + L-Aspartate => NH3 + H2O2 + Oxaloacetate  (cytosol)
   Genes: 1423812_._3_._peg_._2614

3. L-Aspartate:2-oxoglutarate aminotransferase, EC 2.6.1.1
   2-Oxoglutarate + L-Aspartate <=> L-Glutamate + Oxaloacetate  (cytosol)
   Genes: 1423812_._3_._peg_._105 or 1423812_._3_._peg_._1277 or 1423812_._3_._peg_._1555 or 1423812_._3_._peg_._1571 or 1423812_._3_._peg_._1682 or 1423812_._3_._peg_._25 or 1423812_._3_._peg_._818

4. 4-Aminobutanoate:2-oxoglutarate aminotransferase, EC 2.6.1.19
   2-Oxoglutarate + GABA <=> L-Glutamate + 4-Oxobutanoate  (cytosol)
   Genes: 1423812_._3_._peg_._2233

5. L-Glutamate:ammonia ligase (ADP-forming), EC 6.3.1.2
   ATP + NH3 + L-Glutamate => ADP + Phosphate + L-Glutamine + H+  (cytosol)
   Genes: 1423812_._3_._peg_._1456

6. L-aspartate:L-glutamine amido-ligase (AMP-forming), EC 6.3.5.4
   H2O + ATP + L-Aspartate + L-Glutamine => PPi + AMP + L-Glutamate + 2 H+ + L-Asparagine  (cytosol)
   Genes: 1423812_._3_._peg_._1491

7. L-Glutamate:NADP+ oxidoreductase (deaminating), EC 1.4.1.3, 1.4.1.4
   H2O + NADP + L-Glutamate <=> NADPH + NH3 + 2-Oxoglutarate + H+  (cytosol)
   Genes: 1423812_._3_._peg_._387

8. L-Glutamate:NADP+ oxidoreductase (transaminating), EC 1.4.1.13
   NADP + 2 L-Glutamate <=> NADPH + 2-Oxoglutarate + L-Glutamine + H+  (cytosol)
   Genes: 1423812_._3_._peg_._2021 and 1423812_._3_._peg_._2022

9. L-Asparagine amidohydrolase, EC 3.5.1.1, 3.5.1.38
   H2O + L-Asparagine => NH3 + L-Aspartate  (cytosol)
   Genes: 1423812_._3_._peg_._1648

10. L-Citrulline:L-aspartate ligase (AMP-forming), EC 6.3.4.5
   ATP + L-Aspartate + Citrulline <=> PPi + AMP + 2 H+ + L-Argininosuccinate  (cytosol)
   Genes: 1423812_._3_._peg_._2686

11. 2-(Nomega-L-arginino)succinate arginine-lyase (fumarate-forming), EC 4.3.2.1
   L-Argininosuccinate <=> L-Arginine + Fumarate  (cytosol)
   Genes: 1423812_._3_._peg_._2685

12. L-Aspartate ammonia-lyase, EC 3.5.1.38, 4.3.1.1
   L-Aspartate <=> NH3 + Fumarate  (cytosol)
   Genes: 1423812_._3_._peg_._2536

13. Succinate-semialdehyde:NADP+ oxidoreductase, EC 1.2.1.16, 1.2.1.79
   H2O + NADP + 4-Oxobutanoate => NADPH + Succinate + 2 H+  (cytosol)
   Genes: 1423812_._3_._peg_._1334 or 1423812_._3_._peg_._2274 or 1423812_._3_._peg_._26 or 1423812_._3_._peg_._382 or 1423812_._3_._peg_._816

14. Succinate-semialdehyde:NAD+ oxidoreductase, EC 1.2.1.16, 1.2.1.24
   H2O + NAD + 4-Oxobutanoate => NADH + Succinate + 2 H+  (cytosol)
   Genes: 1423812_._3_._peg_._1334 or 1423812_._3_._peg_._2274 or 1423812_._3_._peg_._26 or 1423812_._3_._peg_._382 or 1423812_._3_._peg_._816

15. L-Alanine:glyoxylate aminotransferase, EC 2.6.1.44
   L-Alanine + Glyoxalate <=> Pyruvate + Glycine  (cytosol)
   Genes: 1423812_._3_._peg_._733 and 1423812_._3_._peg_._733

16. Carbon-dioxide:ammonia ligase (ADP-forming,carbamate-phosphorylating), EC 6.3.4.16, 6.3.4.16-
   H2O + 2 ATP + CO2 + NH3 <=> 2 ADP + Phosphate + 3 H+ + Carbamoylphosphate  (cytosol)
   Genes: 1423812_._3_._peg_._2721